Path2Models BMID000000140275: Arachidonic acid metabolism
Organism: Thiobacillus denitrificans (strain ATCC 25259)
2 reactions and 3 genes.
The model assigns no subsystems; reactions are grouped by the KEGG pathway of their KEGG reaction, so a group may be only a fragment of its pathway. Arrows are two-way because the pipeline did not curate directions.

1. Phosphatidylcholine 2-acylhydrolase, EC 3.1.1.4
   arachidonate + 1-acylglycerophosphocholine <-> a 1,2-diacyl-sn-glycero-3-phosphocholine + H2O  (intracellular)
   Genes: Tbd_0096
   KEGG R01317

2. (5-Glutamyl)-peptide:amino-acid 5-glutamyltransferase, EC 2.3.2.2
   H(+) + an L-amino acid + leukotriene C4 <-> 5-L-glutamyl amino acid + leukotriene D4  (intracellular)
   Genes: Tbd_1410 or MetaCyc_GHWG_1439_MONOMER
   KEGG R03867